One subsystem of SRR9205783.asm1 (Gibbons-Lab/2021_microbiome_course_data), a genome-scale metabolic model of an organism or community that the file does not name: 9 reactions and 8 genes.
The model file names no subsystems; reactions are grouped by the subsystem or pathway that their identifiers have in BiGG, VMH, KEGG or MetaCyc, so a group may be only a fragment of its pathway.

1. Methylcrotonoyl-CoA carboxylase, EC 6.4.1.4
   3-Methylbut-2-enoyl-CoA + ATP + Bicarbonate → 3-Methylglutaconyl-CoA + ADP + H+ + Phosphate  (cytosol)
   Genes: k141_105_25 or (k141_105_23 and k141_105_25)
   KEGG R04138; MetaNetX MNXR101411

2. Methylglutaconyl-CoA hydratase, EC 4.2.1.18
   3-Methylglutaconyl-CoA + H2O ⇌ Hydroxymethylglutaryl CoA  (cytosol)
   MetaNetX MNXR101513

3. 2-oxoisovalerate dehydrogenase (acylating; 4-methyl-2-oxopentaoate), EC 1.2.1.25
   4-Methyl-2-oxopentanoate + CoA + NAD+ ⇌ CO2 + Isovaleryl-CoA + NADH  (cytosol)
   Genes: (k141_35_29 and k141_35_30) or (k141_35_29 and k141_70_18) or (k141_35_29 and k141_7_31) or (k141_35_29 and k141_35_30 and k141_70_18) or (k141_35_29 and k141_35_30 and k141_7_31)
   Rhea 25177, 25178; KEGG R01651; MetaNetX MNXR102172

4. 2-oxoisovalerate dehydrogenase (acylating; 3-methyl-2-oxobutanoate), EC 1.2.1.25
   3-Methyl-2-oxobutanoate + CoA + NAD+ → CO2 + Isobutyryl-CoA + NADH  (cytosol)
   Genes: (k141_35_29 and k141_35_30) or (k141_35_29 and k141_70_18) or (k141_35_29 and k141_7_31) or (k141_35_29 and k141_35_30 and k141_70_18) or (k141_35_29 and k141_35_30 and k141_7_31)
   Rhea 13997, 13998; KEGG R01210; MetaNetX MNXR102173

5. 2-oxoisovalerate dehydrogenase (acylating; 3-methyl-2-oxopentanoate), EC 1.2.1.25
   (S)-3-Methyl-2-oxopentanoate + CoA + NAD+ → 2-Methylbutanoyl-CoA + CO2 + NADH  (cytosol)
   Genes: (k141_35_29 and k141_35_30) or (k141_35_29 and k141_70_18) or (k141_35_29 and k141_7_31) or (k141_35_29 and k141_35_30 and k141_70_18) or (k141_35_29 and k141_35_30 and k141_7_31)
   Rhea 30907, 30908; MetaNetX MNXR102174

6. 2-oxoisovalerate dehydrogenase (acylating; 3-methyl-2-oxopentanoate), EC 1.3.99.3
   2-Methylbutanoyl-CoA + FAD → Trans-2-Methylbut-2-enoyl-CoA + FADH2  (cytosol)
   Rhea 43780, 43781; MetaNetX MNXR95306

7. 2 Methylprop 2 enoyl CoA  2 Methylbut 2 enoyl CoA, EC 4.2.1.17
   Trans-2-Methylbut-2-enoyl-CoA + H2O → (S)-3-Hydroxy-2-methylbutyryl-CoA  (cytosol)
   Genes: k141_82_22
   Rhea 31119, 31120; KEGG R04204; MetaNetX MNXR97894

8. 3 hydroxyacyl CoA dehydrogenase  2 Methylacetoacetyl CoA, EC 1.1.1.178, 1.1.1.35
   (S)-3-Hydroxy-2-methylbutyryl-CoA + NAD+ ⇌ 2-Methyl-3-acetoacetyl-CoA + H+ + NADH  (cytosol)
   Genes: k141_16_24
   Rhea 13281, 13282; KEGG R04203; MetaNetX MNXR100550

9. 2-Methylacetyl-CoA thiolase, EC 2.3.1.16, 2.3.1.9
   2-Methyl-3-acetoacetyl-CoA + CoA → Acetyl-CoA + Propanoyl-CoA  (cytosol)
   Rhea 30719, 30720; KEGG R00927; MetaNetX MNXR95195

Genes: k141_82_22, k141_16_24, k141_105_25, k141_105_23, k141_35_29, k141_35_30, k141_70_18, k141_7_31

Subsystem: Valine, leucine and isoleucine degradation